Nucleotide metabolism - eko
KEGG pathway eko01232
Organism: eko
Genes are placed on KEGG's reference pathway by orthology. The organism may not use every step.
Class: Pathway map

[Deoxyribonucleotide biosynthesis, ADP/GDP/CDP/UDP => dATP/dGTP/dCTP/dUTP (module M00053, complete in this genome)]
1. ADP => dADP. dADP + Thioredoxin disulfide + H2O <=> Thioredoxin + ADP (R02017, EC 1.17.4.1). Catalysed by ribonucleoside-diphosphate reductase alpha chain: EKO11_1096, EKO11_1527; ribonucleoside-diphosphate reductase beta chain: EKO11_1095, EKO11_1526.
2. dADP <=> dATP. ATP + dADP <=> ADP + dATP (R01137, EC 2.7.4.6). Catalysed by nucleoside-diphosphate kinase: EKO11_1215.
3. New starting compound: GDP => dGDP. dGDP + Thioredoxin disulfide + H2O <=> GDP + Thioredoxin (R02019, EC 1.17.4.1). Catalysed by ribonucleoside-diphosphate reductase alpha chain: EKO11_1096, EKO11_1527; ribonucleoside-diphosphate reductase beta chain: EKO11_1095, EKO11_1526.
4. dGDP <=> dGTP. ATP + dGDP <=> ADP + dGTP (R01857, EC 2.7.4.6). Catalysed by nucleoside-diphosphate kinase: EKO11_1215.
5. New starting compound: CDP => dCDP. dCDP + Thioredoxin disulfide + H2O <=> Thioredoxin + CDP (R02024, EC 1.17.4.1). Catalysed by ribonucleoside-diphosphate reductase alpha chain: EKO11_1096, EKO11_1527; ribonucleoside-diphosphate reductase beta chain: EKO11_1095, EKO11_1526.
6. dCDP <=> dCTP. ATP + dCDP <=> ADP + dCTP (R02326, EC 2.7.4.6). Catalysed by nucleoside-diphosphate kinase: EKO11_1215.
7. New starting compound: UDP <=> dUDP. dUDP + Thioredoxin disulfide + H2O <=> Thioredoxin + UDP (R02018, EC 1.17.4.1). Catalysed by ribonucleoside-diphosphate reductase alpha chain: EKO11_1096, EKO11_1527; ribonucleoside-diphosphate reductase beta chain: EKO11_1095, EKO11_1526.
8. dUDP <=> dUTP. ATP + dUDP <=> ADP + dUTP (R02331, EC 2.7.4.6). Catalysed by nucleoside-diphosphate kinase: EKO11_1215.

[Pyrimidine deoxyribonucleotide biosynthesis, UDP => dTTP (module M00938, complete in this genome)]
1. UDP <=> dUDP. Reaction R02018 (EKO11_1096, EKO11_1527, EKO11_1095, EKO11_1526), as in step 7 of module M00053.
2. dUDP <=> dUTP. Reaction R02331 (EKO11_1215), as in step 8 of module M00053.
3. dUTP => dUMP. dUTP + H2O <=> dUMP + Diphosphate (R02100, EC 3.6.1.23). Catalysed by dUTP diphosphatase: EKO11_0083.
4. dUMP => dTMP. dUMP + 5,10-Methylenetetrahydrofolate <=> Dihydrofolate + dTMP (R02101, EC 2.1.1.45). Catalysed by thymidylate synthase: EKO11_0914.
5. dTMP => dTDP. ATP + dTMP <=> ADP + dTDP (R02094, EC 2.7.4.9). Catalysed by dTMP kinase: EKO11_2736.
6. dTDP <=> dTTP. ATP + dTDP <=> ADP + dTTP (R02093, EC 2.7.4.6). Catalysed by nucleoside-diphosphate kinase: EKO11_1215.

[Guanine ribonucleotide biosynthesis, IMP => GDP,GTP (module M00050, complete in this genome)]
1. IMP => Xanthosine 5'-phosphate. IMP + NAD+ + H2O <=> Xanthosine 5'-phosphate + NADH + H+ (R01130, EC 1.1.1.205). Catalysed by IMP dehydrogenase: EKO11_1225.
2. Xanthosine 5'-phosphate => GMP. ATP + Xanthosine 5'-phosphate + Ammonia <=> AMP + Diphosphate + GMP (R01230, EC 6.3.5.2). Catalysed by GMP synthase (glutamine-hydrolysing): EKO11_1226. Alternatively: ATP + Xanthosine 5'-phosphate + L-Glutamine + H2O <=> AMP + Diphosphate + GMP + L-Glutamate (R01231, EC 6.3.5.2). Catalysed by GMP synthase (glutamine-hydrolysing): EKO11_1226.
3. GMP <=> GDP. ATP + GMP <=> ADP + GDP (R00332, EC 2.7.4.8). Catalysed by guanylate kinase: EKO11_0075.
4. GDP <=> GTP. ATP + GDP <=> ADP + GTP (R00330, EC 2.7.4.6). Catalysed by nucleoside-diphosphate kinase: EKO11_1215.

[Pyrimidine ribonucleotide biosynthesis, UMP => UDP/UTP,CDP/CTP (module M00052, complete in this genome)]
1. UMP <=> UDP. ATP + UMP <=> ADP + UDP (R00158, EC 2.7.4.22). Catalysed by uridylate kinase: EKO11_3747.
2. UDP <=> UTP. ATP + UDP <=> ADP + UTP (R00156, EC 2.7.4.6). Catalysed by nucleoside-diphosphate kinase: EKO11_1215.
3. UTP => CTP. ATP + UTP + Ammonia <=> ADP + Orthophosphate + CTP (R00571, EC 6.3.4.2). Catalysed by CTP synthase: EKO11_0988. Alternatively: ATP + UTP + L-Glutamine + H2O <=> ADP + Orthophosphate + CTP + L-Glutamate (R00573, EC 6.3.4.2). Catalysed by CTP synthase: EKO11_0988.
4. CTP <=> CDP. ATP + CDP <=> ADP + CTP (R00570, EC 2.7.4.6). Catalysed by nucleoside-diphosphate kinase: EKO11_1215.

[Adenine ribonucleotide degradation, AMP => Urate (module M00958, complete in this genome)]
1. AMP => IMP. Reaction R00181. No gene is listed for this step.
2. IMP => Inosine. IMP + H2O <=> Inosine + Orthophosphate (R01126, EC 3.1.3.5, 3.1.3.-). Catalysed by 5'-nucleotidase: EKO11_4041; 5'-nucleotidase: EKO11_3202; 5'/3'-nucleotidase: EKO11_1025; 5'-nucleotidase / UDP-sugar diphosphatase: EKO11_3367; GMP/IMP 5'-nucleotidase: EKO11_0346.
3. From the substrate of step 1: AMP => Adenosine. AMP + H2O <=> Adenosine + Orthophosphate (R00183, EC 3.1.3.5). Catalysed by 5'-nucleotidase: EKO11_4041; 5'-nucleotidase: EKO11_3202; 5'/3'-nucleotidase: EKO11_1025; 5'-nucleotidase / UDP-sugar diphosphatase: EKO11_3367.
4. Adenosine => Inosine. Adenosine + H2O <=> Inosine + Ammonia (R01560, EC 3.5.4.4). Catalysed by adenosine deaminase: EKO11_2153; purine-nucleoside/S-methyl-5'-thioadenosine phosphorylase / adenosine deaminase: EKO11_1144.
5. Inosine <=> Hypoxanthine. Inosine + Orthophosphate <=> Hypoxanthine + alpha-D-Ribose 1-phosphate (R01863, EC 2.4.2.1). Catalysed by purine-nucleoside phosphorylase: EKO11_3930; purine-nucleoside/S-methyl-5'-thioadenosine phosphorylase / adenosine deaminase: EKO11_1144; purine/pyrimidine-nucleoside phosphorylase: EKO11_3457.
6. Hypoxanthine => Xanthine. Hypoxanthine + NAD+ + H2O <=> Xanthine + NADH + H+ (R01768, EC 1.17.1.4). Catalysed by xanthine dehydrogenase molybdenum-binding subunit: EKO11_0865; xanthine dehydrogenase YagR molybdenum-binding subunit: EKO11_3561; xanthine dehydrogenase YagS FAD-binding subunit: EKO11_3560; xanthine dehydrogenase FAD-binding subunit: EKO11_0864; xanthine dehydrogenase iron-sulfur-binding subunit: EKO11_0863; xanthine dehydrogenase YagT iron-sulfur-binding subunit: EKO11_3559.
7. Xanthine => Urate. Xanthine + NAD+ + H2O <=> Urate + NADH + H+ (R02103, EC 1.17.1.4). Catalysed by xanthine dehydrogenase molybdenum-binding subunit: EKO11_0865; xanthine dehydrogenase YagR molybdenum-binding subunit: EKO11_3561; xanthine dehydrogenase YagS FAD-binding subunit: EKO11_3560; xanthine dehydrogenase FAD-binding subunit: EKO11_0864; xanthine dehydrogenase iron-sulfur-binding subunit: EKO11_0863; xanthine dehydrogenase YagT iron-sulfur-binding subunit: EKO11_3559.

[Adenine ribonucleotide biosynthesis, IMP => ADP,ATP (module M00049, complete in this genome)]
1. IMP => N6-(1,2-Dicarboxyethyl)-AMP. GTP + IMP + L-Aspartate <=> GDP + Orthophosphate + N6-(1,2-Dicarboxyethyl)-AMP (R01135, EC 6.3.4.4). Catalysed by adenylosuccinate synthase: EKO11_4135.
2. N6-(1,2-Dicarboxyethyl)-AMP => AMP. N6-(1,2-Dicarboxyethyl)-AMP <=> Fumarate + AMP (R01083, EC 4.3.2.2). Catalysed by adenylosuccinate lyase: EKO11_2703.
3. AMP <=> ADP. ATP + AMP <=> 2 ADP (R00127, EC 2.7.4.3). Catalysed by adenylate kinase: EKO11_3373.
4. ADP <=> ATP. ATP + NDP <=> ADP + Nucleoside triphosphate (R00331, EC 2.7.4.6). Catalysed by nucleoside-diphosphate kinase: EKO11_1215.

[Guanine ribonucleotide degradation, GMP => Urate (module M00959, complete in this genome)]
1. GMP => Guanosine. GMP + H2O <=> Guanosine + Orthophosphate (R01227, EC 3.1.3.5, 3.1.3.-). Catalysed by 5'-nucleotidase: EKO11_4041; 5'-nucleotidase: EKO11_3202; 5'/3'-nucleotidase: EKO11_1025; 5'-nucleotidase / UDP-sugar diphosphatase: EKO11_3367; GMP/IMP 5'-nucleotidase: EKO11_0346.
2. Guanosine <=> Guanine. Guanosine + Orthophosphate <=> Guanine + alpha-D-Ribose 1-phosphate (R02147, EC 2.4.2.1). Catalysed by purine-nucleoside phosphorylase: EKO11_3930; purine-nucleoside/S-methyl-5'-thioadenosine phosphorylase / adenosine deaminase: EKO11_1144; purine/pyrimidine-nucleoside phosphorylase: EKO11_3457.
3. Guanine => Xanthine. Guanine + H2O <=> Xanthine + Ammonia (R01676, EC 3.5.4.3). Catalysed by guanine deaminase: EKO11_0848.
4. Xanthine => Urate. Reaction R02103 (EKO11_0865, EKO11_3561, EKO11_3560, EKO11_0864, EKO11_0863, EKO11_3559), as in step 7 of module M00958.

[Further reactions]
AMP => Adenine. AMP + H2O <=> Adenine + D-Ribose 5-phosphate (R00182, EC 3.2.2.4). Catalysed by AMP nucleosidase: EKO11_1796; pyrimidine/purine-5'-nucleotide nucleosidase: EKO11_0973.
Adenine <=> AMP. AMP + Diphosphate <=> Adenine + 5-Phospho-alpha-D-ribose 1-diphosphate (R00190, EC 2.4.2.7). Catalysed by adenine phosphoribosyltransferase: EKO11_3378.
Adenine => Hypoxanthine. Adenine + H2O <=> Hypoxanthine + Ammonia (R01244, EC 3.5.4.2). Catalysed by adenine deaminase: EKO11_0038.
Hypoxanthine => IMP. IMP + Diphosphate <=> Hypoxanthine + 5-Phospho-alpha-D-ribose 1-diphosphate (R01132, EC 2.4.2.8). Catalysed by hypoxanthine phosphoribosyltransferase: EKO11_3791.
GMP => IMP. IMP + Ammonia + NADP+ <=> GMP + NADPH + H+ (R01134, EC 1.7.1.7). Catalysed by GMP reductase: EKO11_3811.
dGTP => Deoxyguanosine. dGTP + H2O <=> Deoxyguanosine + Triphosphate (R01856, EC 3.1.5.1). Catalysed by dGTPase: EKO11_3756.
dGMP => Deoxyguanosine. dGMP + H2O <=> Deoxyguanosine + Orthophosphate (R01968, EC 3.1.3.5, 3.1.3.89). Catalysed by 5'-nucleotidase: EKO11_4041; 5'-nucleotidase: EKO11_3202; 5'/3'-nucleotidase: EKO11_1025; 5'-deoxynucleotidase: EKO11_1474; 5'-nucleotidase / UDP-sugar diphosphatase: EKO11_3367.
Deoxyguanosine <=> Guanine. Deoxyguanosine + Orthophosphate <=> Guanine + 2-Deoxy-D-ribose 1-phosphate (R01969, EC 2.4.2.1). Catalysed by purine-nucleoside phosphorylase: EKO11_3930.
Guanine => GMP. GMP + Diphosphate <=> Guanine + 5-Phospho-alpha-D-ribose 1-diphosphate (R01229, EC 2.4.2.22, 2.4.2.8). Catalysed by hypoxanthine phosphoribosyltransferase: EKO11_3791; xanthine phosphoribosyltransferase: EKO11_3569.
dGMP <=> dGDP. ATP + dGMP <=> ADP + dGDP (R02090, EC 2.7.4.8). Catalysed by guanylate kinase: EKO11_0075.
CMP => Cytosine. CMP + H2O <=> Cytosine + D-Ribose 5-phosphate (R00510, EC 3.2.2.10). Catalysed by pyrimidine/purine-5'-nucleotide nucleosidase: EKO11_0973.
Cytosine => Uracil. Cytosine + H2O <=> Uracil + Ammonia (R00974, EC 3.5.4.1). Catalysed by cytosine/creatinine deaminase: EKO11_3505.
Uracil => UMP. UMP + Diphosphate <=> Uracil + 5-Phospho-alpha-D-ribose 1-diphosphate (R00966, EC 2.4.2.9). Catalysed by uracil phosphoribosyltransferase: EKO11_1236.
UMP => Uridine. UMP + H2O <=> Uridine + Orthophosphate (R00963, EC 3.1.3.5, 3.1.3.-). Catalysed by 5'-nucleotidase: EKO11_4041; 5'-nucleotidase: EKO11_3202; 5'/3'-nucleotidase: EKO11_1025; pyrimidine 5'-nucleotidase: EKO11_3941; 5'-nucleotidase / UDP-sugar diphosphatase: EKO11_3367.
Uridine => UMP. ATP + Uridine <=> ADP + UMP (R00964, EC 2.7.1.48). Catalysed by uridine kinase: EKO11_1727.
UMP => Uracil. UMP + H2O <=> Uracil + D-Ribose 5-phosphate (R12955, EC 3.2.2.10). Catalysed by pyrimidine/purine-5'-nucleotide nucleosidase: EKO11_0973.
Uridine => UMP. GTP + Uridine <=> GDP + UMP (R00968, EC 2.7.1.48). Catalysed by uridine kinase: EKO11_1727.
Uridine => Uracil. Uridine + H2O <=> Uracil + D-Ribose (R01080, EC 3.2.2.8). Catalysed by pyrimidine-specific ribonucleoside hydrolase: EKO11_3215; ribosylpyrimidine nucleosidase: EKO11_1592; non-specific riboncleoside hydrolase: EKO11_3883.
Uridine <=> Uracil. Uridine + Orthophosphate <=> Uracil + alpha-D-Ribose 1-phosphate (R01876, EC 2.4.2.2, 2.4.2.3). Catalysed by uridine phosphorylase: EKO11_4526; purine/pyrimidine-nucleoside phosphorylase: EKO11_3457.
CMP => Cytidine. CMP + H2O <=> Cytidine + Orthophosphate (R00511, EC 3.1.3.5, 3.1.3.-). Catalysed by 5'-nucleotidase: EKO11_4041; 5'-nucleotidase: EKO11_3202; 5'/3'-nucleotidase: EKO11_1025; pyrimidine 5'-nucleotidase: EKO11_3941; 5'-nucleotidase / UDP-sugar diphosphatase: EKO11_3367.
Cytidine => CMP. ATP + Cytidine <=> ADP + CMP (R00513, EC 2.7.1.48). Catalysed by uridine kinase: EKO11_1727.
CMP <=> CDP. ATP + CMP <=> ADP + CDP (R00512, EC 2.7.4.25). Catalysed by CMP/dCMP kinase: EKO11_2920.
Cytidine => CMP. GTP + Cytidine <=> GDP + CMP (R00517, EC 2.7.1.48). Catalysed by uridine kinase: EKO11_1727.
Cytidine => Uridine. Cytidine + H2O <=> Uridine + Ammonia (R01878, EC 3.5.4.5). Catalysed by cytidine deaminase: EKO11_1612.
Cytidine => Cytosine. Cytidine + H2O <=> Cytosine + D-Ribose (R02137, EC 3.2.2.8). Catalysed by pyrimidine-specific ribonucleoside hydrolase: EKO11_3215; ribosylpyrimidine nucleosidase: EKO11_1592; non-specific riboncleoside hydrolase: EKO11_3883.
Cytidine <=> Cytosine. Cytidine + Orthophosphate <=> Cytosine + alpha-D-Ribose 1-phosphate (R02296, EC 2.4.2.2). Catalysed by purine/pyrimidine-nucleoside phosphorylase: EKO11_3457.
dCTP => dCMP. dCTP + H2O <=> dCMP + Diphosphate (R01668, EC 3.6.1.65). Catalysed by (d)CTP diphosphatase: EKO11_2016.
dUMP => dUDP. ATP + dUMP <=> ADP + dUDP (R02098, EC 2.7.4.9). Catalysed by dTMP kinase: EKO11_2736.
dUMP => Deoxyuridine. dUMP + H2O <=> Deoxyuridine + Orthophosphate (R02102, EC 3.1.3.5, 3.1.3.89, 3.1.3.-). Catalysed by 5'-nucleotidase: EKO11_4041; 5'-nucleotidase: EKO11_3202; 5'/3'-nucleotidase: EKO11_1025; 5'-deoxynucleotidase: EKO11_1474; pyrimidine 5'-nucleotidase: EKO11_3941; 5'-nucleotidase / UDP-sugar diphosphatase: EKO11_3367.
Deoxyuridine => dUMP. ATP + Deoxyuridine <=> ADP + dUMP (R02099, EC 2.7.1.21). Catalysed by thymidine kinase: EKO11_2614.
dCMP => Deoxycytidine. dCMP + H2O <=> Deoxycytidine + Orthophosphate (R01664, EC 3.1.3.5, 3.1.3.89, 3.1.3.-). Catalysed by 5'-nucleotidase: EKO11_4041; 5'-nucleotidase: EKO11_3202; 5'/3'-nucleotidase: EKO11_1025; 5'-deoxynucleotidase: EKO11_1474; pyrimidine 5'-nucleotidase: EKO11_3941; 5'-nucleotidase / UDP-sugar diphosphatase: EKO11_3367.
dCMP <=> dCDP. ATP + dCMP <=> ADP + dCDP (R01665, EC 2.7.4.25). Catalysed by CMP/dCMP kinase: EKO11_2920.
Deoxycytidine => Deoxyuridine. Deoxycytidine + H2O <=> Deoxyuridine + Ammonia (R02485, EC 3.5.4.5). Catalysed by cytidine deaminase: EKO11_1612.
dCTP => dUTP. dCTP + H2O <=> dUTP + Ammonia (R02325, EC 3.5.4.13). Catalysed by dCTP deaminase: EKO11_1728.
dTMP => Thymidine. dTMP + H2O <=> Thymidine + Orthophosphate (R01569, EC 3.1.3.5, 3.1.3.89, 3.1.3.-). Catalysed by 5'-nucleotidase: EKO11_4041; 5'-nucleotidase: EKO11_3202; 5'/3'-nucleotidase: EKO11_1025; 5'-deoxynucleotidase: EKO11_1474; pyrimidine 5'-nucleotidase: EKO11_3941; 5'-nucleotidase / UDP-sugar diphosphatase: EKO11_3367.
Thymidine => dTMP. ATP + Thymidine <=> ADP + dTMP (R01567, EC 2.7.1.21). Catalysed by thymidine kinase: EKO11_2614.
dTMP => Thymine. dTMP + H2O <=> Thymine + 2-Deoxy-D-ribose 1-phosphate (R12956, EC 3.2.2.10). Catalysed by pyrimidine/purine-5'-nucleotide nucleosidase: EKO11_0973.
Thymidine <=> Thymine. Thymidine + Orthophosphate <=> Thymine + 2-Deoxy-D-ribose 1-phosphate (R01570, EC 2.4.2.2, 2.4.2.4). Catalysed by thymidine phosphorylase: EKO11_3932; purine/pyrimidine-nucleoside phosphorylase: EKO11_3457.
dTTP => dTMP. dTTP + H2O <=> dTMP + Diphosphate (R11323, EC 3.6.1.9, 3.6.1.-). Catalysed by nucleoside triphosphate diphosphatase: EKO11_0987; nucleoside triphosphate pyrophosphatase: EKO11_0477.
Inosine <=> IMP. ATP + Inosine <=> ADP + IMP (R01131, EC 2.7.1.73). Catalysed by inosine kinase: EKO11_3370.
Adenosine <=> Adenine. Adenosine + Orthophosphate <=> Adenine + alpha-D-Ribose 1-phosphate (R01561, EC 2.4.2.1). Catalysed by purine-nucleoside phosphorylase: EKO11_3930; purine-nucleoside/S-methyl-5'-thioadenosine phosphorylase / adenosine deaminase: EKO11_1144; purine/pyrimidine-nucleoside phosphorylase: EKO11_3457.
Xanthine => Xanthosine 5'-phosphate. Xanthosine 5'-phosphate + Diphosphate <=> Xanthine + 5-Phospho-alpha-D-ribose 1-diphosphate (R02142, EC 2.4.2.22, 2.4.2.8). Catalysed by hypoxanthine phosphoribosyltransferase: EKO11_3791; xanthine phosphoribosyltransferase: EKO11_3569.
Xanthosine 5'-phosphate => Xanthosine. Xanthosine 5'-phosphate + H2O <=> Xanthosine + Orthophosphate (R02719, EC 3.1.3.5). Catalysed by 5'-nucleotidase: EKO11_4041; 5'-nucleotidase: EKO11_3202; 5'/3'-nucleotidase: EKO11_1025; 5'-nucleotidase / UDP-sugar diphosphatase: EKO11_3367.
Xanthosine <=> Xanthine. Xanthosine + Orthophosphate <=> Xanthine + alpha-D-Ribose 1-phosphate (R02297, EC 2.4.2.1). Catalysed by purine-nucleoside phosphorylase: EKO11_3930; purine/pyrimidine-nucleoside phosphorylase: EKO11_3457.
ATP => AMP. ATP + H2O <=> AMP + Diphosphate (R00087, EC 3.6.1.9). Catalysed by nucleoside triphosphate diphosphatase: EKO11_0987.
ATP => dATP. ATP + Formate <=> dATP + CO2 + H2O (R11634, EC 1.1.98.6). Catalysed by ribonucleoside-triphosphate reductase (formate): EKO11_4073.
GTP => GMP. GTP + H2O <=> GMP + Diphosphate (R00426, EC 3.6.1.9). Catalysed by nucleoside triphosphate diphosphatase: EKO11_0987.
GTP => dGTP. GTP + Formate <=> dGTP + CO2 + H2O (R11633, EC 1.1.98.6). Catalysed by ribonucleoside-triphosphate reductase (formate): EKO11_4073.
UTP => UMP. UTP + H2O <=> UMP + Diphosphate (R00662, EC 3.6.1.9, 3.6.1.-). Catalysed by nucleoside triphosphate diphosphatase: EKO11_0987; nucleoside triphosphate pyrophosphatase: EKO11_0477; UTP pyrophosphatase: EKO11_0634.
UTP => dUTP. UTP + Formate <=> dUTP + CO2 + H2O (R11635, EC 1.1.98.6). Catalysed by ribonucleoside-triphosphate reductase (formate): EKO11_4073.
CTP => CMP. CTP + H2O <=> CMP + Diphosphate (R00515, EC 3.6.1.65, 3.6.1.9, 3.6.1.-). Catalysed by nucleoside triphosphate diphosphatase: EKO11_0987; nucleoside triphosphate pyrophosphatase: EKO11_0477; (d)CTP diphosphatase: EKO11_2016.
CTP => dCTP. CTP + Formate <=> dCTP + CO2 + H2O (R11636, EC 1.1.98.6). Catalysed by ribonucleoside-triphosphate reductase (formate): EKO11_4073.
Guanosine <=> GMP. ATP + Guanosine <=> ADP + GMP (R01228, EC 2.7.1.73). Catalysed by inosine kinase: EKO11_3370.
XTP => Xanthosine 5'-phosphate. XTP + H2O <=> Xanthosine 5'-phosphate + Diphosphate (R02720, EC 3.6.1.66). Catalysed by XTP/dITP diphosphohydrolase: EKO11_0774.
dIDP <=> dITP. ATP + dIDP <=> ADP + dITP (R03530, EC 2.7.4.6). Catalysed by nucleoside-diphosphate kinase: EKO11_1215.
dITP => 2'-Deoxyinosine 5'-phosphate. dITP + H2O <=> 2'-Deoxyinosine 5'-phosphate + Diphosphate (R03531, EC 3.6.1.66). Catalysed by XTP/dITP diphosphohydrolase: EKO11_0774.
2'-Deoxyinosine 5'-phosphate => Deoxyinosine. 2'-Deoxyinosine 5'-phosphate + H2O <=> Deoxyinosine + Orthophosphate (R12958, EC 3.1.3.5, 3.1.3.89). Catalysed by 5'-nucleotidase: EKO11_4041; 5'-nucleotidase: EKO11_3202; 5'/3'-nucleotidase: EKO11_1025; 5'-deoxynucleotidase: EKO11_1474; 5'-nucleotidase / UDP-sugar diphosphatase: EKO11_3367.
Deoxyinosine <=> Hypoxanthine. Deoxyinosine + Orthophosphate <=> Hypoxanthine + 2-Deoxy-D-ribose 1-phosphate (R02748, EC 2.4.2.1). Catalysed by purine-nucleoside phosphorylase: EKO11_3930.
XTP => XDP. XTP + H2O <=> XDP + Orthophosphate (R12589, EC 3.6.1.73). Catalysed by inosine/xanthosine triphosphatase: EKO11_3919.
ITP => IDP. ITP + H2O <=> IDP + Orthophosphate (R00719, EC 3.6.1.73). Catalysed by inosine/xanthosine triphosphatase: EKO11_3919.
IDP <=> ITP. ATP + IDP <=> ADP + ITP (R00722, EC 2.7.4.6). Catalysed by nucleoside-diphosphate kinase: EKO11_1215.
dAMP <=> dADP. ATP + dAMP <=> ADP + dADP (R01547, EC 2.7.4.3). Catalysed by adenylate kinase: EKO11_3373.
dAMP => Deoxyadenosine. dAMP + H2O <=> Deoxyadenosine + Orthophosphate (R02088, EC 3.1.3.5, 3.1.3.89). Catalysed by 5'-nucleotidase: EKO11_4041; 5'-nucleotidase: EKO11_3202; 5'/3'-nucleotidase: EKO11_1025; 5'-deoxynucleotidase: EKO11_1474; 5'-nucleotidase / UDP-sugar diphosphatase: EKO11_3367.
Deoxyadenosine => Deoxyinosine. Deoxyadenosine + H2O <=> Deoxyinosine + Ammonia (R02556, EC 3.5.4.4). Catalysed by adenosine deaminase: EKO11_2153.
Deoxyadenosine <=> Adenine. Deoxyadenosine + Orthophosphate <=> Adenine + 2-Deoxy-D-ribose 1-phosphate (R02557, EC 2.4.2.1). Catalysed by purine-nucleoside phosphorylase: EKO11_3930.

[Modules complete in this genome]
Adenine ribonucleotide biosynthesis, IMP => ADP,ATP (M00049)
Guanine ribonucleotide biosynthesis, IMP => GDP,GTP (M00050)
Pyrimidine ribonucleotide biosynthesis, UMP => UDP/UTP,CDP/CTP (M00052)
Deoxyribonucleotide biosynthesis, ADP/GDP/CDP/UDP => dATP/dGTP/dCTP/dUTP (M00053)
Pyrimidine deoxyribonucleotide biosynthesis, UDP => dTTP (M00938)
Guanine ribonucleotide degradation, GMP => Urate (M00959)
Adenine ribonucleotide degradation, AMP => Urate (M00958)
